Citrate cycle (TCA cycle) in Helicobacter pylori oki828
Subsystem of 1382926.3 (emmamglass/PATHGENN), a genome-scale metabolic model of Helicobacter pylori oki828. It holds 7 reactions and 8 genes.
The model file names no subsystems; reactions are grouped by the subsystem or pathway that their identifiers have in BiGG, VMH, KEGG or MetaCyc, so a group may be only a fragment of its pathway.
Gene identifiers with a prefix, such as hpt:HPSAT_06410, appear to be sequence matches in KEGG and can belong to other species.

reaction | equation | compartment | EC | gene rule | PMID
Fumarate Hydratase | L-Malate <-> Fumarate + H2O | cytosol | 4.2.1.2 | hpt:HPSAT_06410 | -
Complex_II | Q + Succinate <-> QH2 + Fumarate | cytosol | 1.3.5.1 | hhe:HH_1813 or hhr:HPSH417_00965 or hpye:HPOKI154_01030 or hpyh:HPOKI828_01035 | -
Citrate Synthase | Acetyl-CoA + Oxaloacetate + H2O -> CoA + Citrate + H+ | cytosol | 2.3.3.1, 2.3.3.16, 2.3.3.3 | hpyh:HPOKI828_07910 | -
Aconitate Hydratase | Citrate <-> H2O + cis-Aconitate | cytosol | 4.2.1.3, 4.2.1.4 | hpye:HPOKI154_03965 | -
Aconitate Hydratase, Cytoplasmic, Putative / Citrate Hydro-Lyase/Aconitase, Putative | cis-Aconitate + H2O <-> Isocitrate | cytosol | 4.2.1.3 | hpye:HPOKI154_03965 | -
Isocitrate:Nadp+ Oxidoreductase | Isocitrate + NADP <-> NADPH + H+ + Oxalosuccinate | cytosol | 1.1.1.42 | hpyh:HPOKI828_07905 | -
IDH (ambiguous) | Oxalosuccinate + H+ -> CO2 + 2-Oxoglutarate | cytosol | 1.1.1.42, 4.1.1.- | hpyh:HPOKI828_07905 | -